A KEGG organism pathway
Organism: Mediterraneibacter gnavus (Prokaryotes > Bacteria > Clostridia > Mediterraneibacter)
Genes are placed on KEGG's reference pathway by orthology. The organism may not use every step.

Reaction sequence 1
(1) Cob(II)yrinate a,c diamide => Adenosyl cobyrinate a,c diamide. 2 ATP + 2 Cob(II)yrinate a,c diamide + [Reduced NADPH---hemoprotein reductase] <=> 2 Triphosphate + 2 Adenosyl cobyrinate a,c diamide + [Oxidized NADPH---hemoprotein reductase] (R12184, EC 2.5.1.17). Catalysed by cob(I)alamin adenosyltransferase: RGna_06670; cob(I)alamin adenosyltransferase: RGna_05625.
(2) Adenosyl cobyrinate a,c diamide => Adenosyl cobyrinate hexaamide. Adenosyl cobyrinate a,c diamide + 4 L-Glutamine + 4 ATP + 4 H2O <=> Adenosyl cobyrinate hexaamide + 4 L-Glutamate + 4 Orthophosphate + 4 ADP (R05225, EC 6.3.5.10). Catalysed by adenosylcobyric acid synthase: RGna_05540.
(3) Adenosyl cobyrinate hexaamide => Adenosyl cobinamide. ATP + Adenosyl cobyrinate hexaamide + (R)-1-Aminopropan-2-ol <=> ADP + Orthophosphate + Adenosyl cobinamide (R07302, EC 6.3.1.10). Catalysed by adenosylcobinamide-phosphate synthase: cobD (RGna_05550).
(4) Adenosyl cobinamide => Adenosyl cobinamide phosphate. Adenosyl cobinamide + ATP <=> Adenosyl cobinamide phosphate + ADP (R05221, EC 2.7.1.156). Catalysed by adenosylcobinamide kinase / adenosylcobinamide-phosphate guanylyltransferase: RGna_05505. Alternatively: Adenosyl cobinamide + GTP <=> Adenosyl cobinamide phosphate + GDP (R06558, EC 2.7.1.156). Catalysed by adenosylcobinamide kinase / adenosylcobinamide-phosphate guanylyltransferase: RGna_05505.
* Alternative to steps 3-4: Adenosyl cobyrinate hexaamide => Adenosyl cobinamide phosphate. Adenosyl cobyrinate hexaamide + D-1-Aminopropan-2-ol O-phosphate + ATP <=> Adenosyl cobinamide phosphate + ADP + Orthophosphate (R06529, EC 6.3.1.10). Catalysed by adenosylcobinamide-phosphate synthase: cobD.
(5) Adenosyl cobinamide phosphate => Adenosine-GDP-cobinamide. Adenosyl cobinamide phosphate + GTP <=> Adenosine-GDP-cobinamide + Diphosphate (R05222, EC 2.7.7.62). Catalysed by adenosylcobinamide kinase / adenosylcobinamide-phosphate guanylyltransferase: RGna_05505.
(6) New starting compound: Dimethylbenzimidazole => N1-(5-Phospho-alpha-D-ribosyl)-5,6-dimethylbenzimidazole. Nicotinate D-ribonucleotide + Dimethylbenzimidazole <=> Nicotinate + N1-(5-Phospho-alpha-D-ribosyl)-5,6-dimethylbenzimidazole + H+ (R04148, EC 2.4.2.21). Catalysed by nicotinate-nucleotide--dimethylbenzimidazole phosphoribosyltransferase: cobT (RGna_05565).
(7) N1-(5-Phospho-alpha-D-ribosyl)-5,6-dimethylbenzimidazole => alpha-Ribazole. N1-(5-Phospho-alpha-D-ribosyl)-5,6-dimethylbenzimidazole + H2O <=> alpha-Ribazole + Orthophosphate (R04594, EC 3.1.3.73). Catalysed by alpha-ribazole phosphatase: RGna_05555.
(8) Adenosine-GDP-cobinamide + alpha-Ribazole => Cobamide coenzyme. Cobamide coenzyme + GMP <=> Adenosine-GDP-cobinamide + alpha-Ribazole (R05223, EC 2.7.8.26). Catalysed by adenosylcobinamide-GDP ribazoletransferase: cobS (RGna_05560).

Reaction sequence 2
(1) L-Glutamine => Carbamoyl phosphate. 2 ATP + L-Glutamine + HCO3- + H2O <=> 2 ADP + Orthophosphate + L-Glutamate + Carbamoyl phosphate (R00575, EC 6.3.5.5). Catalysed by carbamoyl-phosphate synthase large subunit: RGna_17165; carbamoyl-phosphate synthase small subunit: RGna_17160.
(2) Carbamoyl phosphate => N-Carbamoyl-L-aspartate. Carbamoyl phosphate + L-Aspartate <=> Orthophosphate + N-Carbamoyl-L-aspartate (R01397, EC 2.1.3.2). Catalysed by aspartate carbamoyltransferase catalytic subunit: RGna_02150; aspartate carbamoyltransferase regulatory subunit: RGna_02145.
(3) N-Carbamoyl-L-aspartate => (S)-Dihydroorotate. (S)-Dihydroorotate + H2O <=> N-Carbamoyl-L-aspartate (R01993, EC 3.5.2.3). Catalysed by dihydroorotase: RGna_07775.
(4) (S)-Dihydroorotate => Orotate. (S)-Dihydroorotate + NAD+ <=> Orotate + H+ + NADH (R01869, EC 1.3.1.14). Catalysed by dihydroorotate dehydrogenase electron transfer subunit: RGna_07765; dihydroorotate dehydrogenase (NAD+) catalytic subunit: RGna_07760.
(5) Orotate + 5-Phospho-alpha-D-ribose 1-diphosphate => Orotidine 5'-phosphate. Orotidine 5'-phosphate + Diphosphate <=> Orotate + 5-Phospho-alpha-D-ribose 1-diphosphate (R01870, EC 2.4.2.10). Catalysed by orotate phosphoribosyltransferase: RGna_07735.
(6) Orotidine 5'-phosphate => UMP. Orotidine 5'-phosphate <=> UMP + CO2 (R00965, EC 4.1.1.23). Catalysed by orotidine-5'-phosphate decarboxylase: pyrF (RGna_07770).

Reaction sequence 3
(1) L-Aspartate => Iminoaspartate. L-Aspartate + Oxygen <=> Iminoaspartate + Hydrogen peroxide (R00481, EC 1.4.3.16). Catalysed by L-aspartate oxidase: RGna_11860.
(2) Iminoaspartate => Quinolinate. Quinolinate + 2 H2O + Orthophosphate <=> Iminoaspartate + Glycerone phosphate (R04292, EC 2.5.1.72). Catalysed by quinolinate synthase: RGna_11855.
(3) Quinolinate => Nicotinate D-ribonucleotide. Nicotinate D-ribonucleotide + Diphosphate + CO2 <=> Quinolinate + 5-Phospho-alpha-D-ribose 1-diphosphate (R03348, EC 2.4.2.19). Catalysed by nicotinate-nucleotide pyrophosphorylase (carboxylating): nadC (RGna_11865).
(4) Nicotinate D-ribonucleotide => Deamino-NAD+. ATP + Nicotinate D-ribonucleotide <=> Diphosphate + Deamino-NAD+ (R03005, EC 2.7.7.18). Catalysed by nicotinate-nucleotide adenylyltransferase: RGna_03145.
(5) Deamino-NAD+ => NAD+. ATP + Deamino-NAD+ + L-Glutamine + H2O <=> AMP + Diphosphate + NAD+ + L-Glutamate (R00257, EC 6.3.5.1). Catalysed by NAD+ synthase (glutamine-hydrolysing): RGna_16860.

Reaction sequence 4
(1) Pantothenate => D-4'-Phosphopantothenate. ATP + Pantothenate <=> ADP + D-4'-Phosphopantothenate (R03018, EC 2.7.1.33). Catalysed by type III pantothenate kinase: RGna_14395.
(2) D-4'-Phosphopantothenate => (R)-4'-Phosphopantothenoyl-L-cysteine. CTP + D-4'-Phosphopantothenate + L-Cysteine <=> CMP + Diphosphate + (R)-4'-Phosphopantothenoyl-L-cysteine (R04231, EC 6.3.2.5). Catalysed by phosphopantothenoylcysteine decarboxylase / phosphopantothenate---cysteine ligase: coaBC (RGna_14385).
(3) (R)-4'-Phosphopantothenoyl-L-cysteine => Pantetheine 4'-phosphate. (R)-4'-Phosphopantothenoyl-L-cysteine <=> Pantetheine 4'-phosphate + CO2 (R03269, EC 4.1.1.36). Catalysed by phosphopantothenoylcysteine decarboxylase / phosphopantothenate---cysteine ligase: coaBC.
(4) Pantetheine 4'-phosphate => Dephospho-CoA. ATP + Pantetheine 4'-phosphate <=> Diphosphate + Dephospho-CoA (R03035, EC 2.7.7.3). Catalysed by pantetheine-phosphate adenylyltransferase: RGna_03580.
(5) Dephospho-CoA => CoA. ATP + Dephospho-CoA <=> ADP + CoA (R00130, EC 2.7.1.24). Catalysed by dephospho-CoA kinase: RGna_01715.

Reaction sequence 5
(1) Tetrahydrofolate => 5,10-Methylenetetrahydrofolate. 5,10-Methylenetetrahydrofolate + Glycine + H2O <=> Tetrahydrofolate + L-Serine (R00945, EC 2.1.2.1). Catalysed by glycine hydroxymethyltransferase: RGna_00980.
(2) 5,10-Methylenetetrahydrofolate <=> 5,10-Methenyltetrahydrofolate. 5,10-Methylenetetrahydrofolate + NADP+ <=> 5,10-Methenyltetrahydrofolate + NADPH (R01220, EC 1.5.1.5). Catalysed by methylenetetrahydrofolate dehydrogenase (NADP+) / methenyltetrahydrofolate cyclohydrolase: RGna_01515, RGna_02675.
(3) 5,10-Methenyltetrahydrofolate <=> 10-Formyltetrahydrofolate. 5,10-Methenyltetrahydrofolate + H2O <=> 10-Formyltetrahydrofolate + H+ (R01655, EC 3.5.4.9). Catalysed by methylenetetrahydrofolate dehydrogenase (NADP+) / methenyltetrahydrofolate cyclohydrolase: RGna_01515, RGna_02675.
(4) 10-Formyltetrahydrofolate => Tetrahydrofolate. Tetrahydrofolate + Formate + ATP <=> ADP + Orthophosphate + 10-Formyltetrahydrofolate (R00943, EC 6.3.4.3). Catalysed by formate--tetrahydrofolate ligase: RGna_01510.

Reaction sequence 6
(1) Uroporphyrinogen III => Precorrin 2. 2 S-Adenosyl-L-methionine + Uroporphyrinogen III <=> 2 S-Adenosyl-L-homocysteine + Precorrin 2 (R03194, EC 2.1.1.107). Catalysed by uroporphyrinogen III methyltransferase / synthase: cobA (RGna_05530).
(2) Precorrin 2 => Sirohydrochlorin. Precorrin 2 + NAD+ <=> Sirohydrochlorin + NADH + H+ (R03947, EC 1.3.1.76). Catalysed by precorrin-2 dehydrogenase: RGna_05490.
(3) Sirohydrochlorin => Cobalt-sirohydrochlorin. Sirohydrochlorin + Cobalt ion <=> Cobalt-sirohydrochlorin + 2 H+ (R05807, EC 4.99.1.3). Catalysed by sirohydrochlorin cobaltochelatase: RGna_05600.
(4) Cobalt-sirohydrochlorin => Cobalt-factor III. Cobalt-sirohydrochlorin + S-Adenosyl-L-methionine <=> Cobalt-factor III + S-Adenosyl-L-homocysteine (R05808, EC 2.1.1.151). Catalysed by precorrin-2/cobalt-factor-2 C20-methyltransferase: cobI (RGna_05590).
(5) Cobalt-factor III => Cobalt-precorrin 4. S-Adenosyl-L-methionine + Cobalt-factor III + Reduced acceptor <=> S-Adenosyl-L-homocysteine + Cobalt-precorrin 4 + Acceptor (R11580, EC 2.1.1.272). Catalysed by precorrin-3B C17-methyltransferase / cobalt-factor III methyltransferase: cobJ (RGna_05580).
(6) Cobalt-precorrin 4 => Cobalt-precorrin 5A. Cobalt-precorrin 4 + S-Adenosyl-L-methionine <=> Cobalt-precorrin 5A + S-Adenosyl-L-homocysteine (R05810, EC 2.1.1.271). Catalysed by precorrin-4/cobalt-precorrin-4 C11-methyltransferase: cobM (RGna_05585).
(7) Cobalt-precorrin 5A => Cobalt-precorrin 5B. Cobalt-precorrin 5A + H2O <=> Cobalt-precorrin 5B + Acetaldehyde (R07772, EC 3.7.1.12). Catalysed by cobalt-precorrin 5A hydrolase: RGna_05635.
(8) Cobalt-precorrin 5B => Cobalt-precorrin 6. Cobalt-precorrin 5B + S-Adenosyl-L-methionine <=> Cobalt-precorrin 6 + S-Adenosyl-L-homocysteine (R07773, EC 2.1.1.195). Catalysed by cobalt-precorrin-5B (C1)-methyltransferase: cbiD (RGna_05595).
(9) Cobalt-precorrin 6 => Cobalt-dihydro-precorrin 6. Cobalt-precorrin 6 + NADH + H+ <=> Cobalt-dihydro-precorrin 6 + NAD+ (R05812, EC 1.3.1.106). Catalysed by precorrin-6A/cobalt-precorrin-6A reductase: cobK (RGna_05630).
(10) Cobalt-dihydro-precorrin 6 => Cobalt-precorrin 7. Cobalt-dihydro-precorrin 6 + S-Adenosyl-L-methionine <=> Cobalt-precorrin 7 + S-Adenosyl-L-homocysteine + CO2 (R07774, EC 2.1.1.196). Catalysed by precorrin-6B C5,15-methyltransferase / cobalt-precorrin-6B C5,C15-methyltransferase: cbiT (RGna_05575).
(11) Cobalt-precorrin 7 => Cobalt-precorrin 8. Cobalt-precorrin 7 + S-Adenosyl-L-methionine <=> Cobalt-precorrin 8 + S-Adenosyl-L-homocysteine (R07775, EC 2.1.1.289). Catalysed by precorrin-6B C5,15-methyltransferase / cobalt-precorrin-6B C5,C15-methyltransferase: cbiT.
(12) Cobalt-precorrin 8 <=> Cobyrinate (R05814, EC 5.4.99.60). Catalysed by precorrin-8X/cobalt-precorrin-8 methylmutase: cbiC (RGna_05495).
(13) Cobyrinate => Cob(II)yrinate a,c diamide. Cobyrinate + 2 L-Glutamine + 2 ATP + 2 H2O <=> Cob(II)yrinate a,c diamide + 2 L-Glutamate + 2 ADP + 2 Orthophosphate (R05815, EC 6.3.5.11). Catalysed by cobyrinic acid a,c-diamide synthase: RGna_05570.

Reaction sequence 7 (genes listed for only part of it)
(1) Uroporphyrinogen III => Precorrin 2. Reaction R03194 (cobA), as in step 1 of reaction sequence 6.
(2) Precorrin 2 => Precorrin 3A. S-Adenosyl-L-methionine + Precorrin 2 <=> S-Adenosyl-L-homocysteine + Precorrin 3A + H+ (R03948, EC 2.1.1.130). Catalysed by precorrin-2/cobalt-factor-2 C20-methyltransferase: cobI.
(3) Precorrin 3A => Precorrin 3B. Reaction R05217. No gene is listed for this step.
(4) Precorrin 3B => Precorrin 4. S-Adenosyl-L-methionine + Precorrin 3B <=> S-Adenosyl-L-homocysteine + Precorrin 4 (R05180, EC 2.1.1.131). Catalysed by precorrin-3B C17-methyltransferase / cobalt-factor III methyltransferase: cobJ.
(5) Precorrin 4 => Precorrin 5. S-Adenosyl-L-methionine + Precorrin 4 <=> S-Adenosyl-L-homocysteine + Precorrin 5 (R05181, EC 2.1.1.133). Catalysed by precorrin-4/cobalt-precorrin-4 C11-methyltransferase: cobM.
(6) Precorrin 5 => Precorrin 6X. Reaction R05219. No gene is listed for this step.
(7) Precorrin 6X => Precorrin 6Y. Precorrin 6Y + NADP+ <=> Precorrin 6X + NADPH + H+ (R05150, EC 1.3.1.54). Catalysed by precorrin-6A/cobalt-precorrin-6A reductase: cobK.
(8) Precorrin 6Y => Precorrin 8X. 2 S-Adenosyl-L-methionine + Precorrin 6Y <=> 2 S-Adenosyl-L-homocysteine + Precorrin 8X + CO2 (R05149, EC 2.1.1.132). Catalysed by precorrin-6B C5,15-methyltransferase / cobalt-precorrin-6B C5,C15-methyltransferase: cbiT.
(9) Precorrin 8X <=> Hydrogenobyrinate (R05177, EC 5.4.99.61). Catalysed by precorrin-8X/cobalt-precorrin-8 methylmutase: cbiC.
(10) Hydrogenobyrinate => Hydrogenobyrinate a,c diamide. Hydrogenobyrinate + 2 L-Glutamine + 2 ATP + 2 H2O <=> Hydrogenobyrinate a,c diamide + 2 Orthophosphate + 2 L-Glutamate + 2 ADP (R05224, EC 6.3.5.9). Catalysed by cobyrinic acid a,c-diamide synthase: RGna_05570.
(11) Hydrogenobyrinate a,c diamide => Cob(II)yrinate a,c diamide. Reaction R05227. No gene is listed for this step.

Reaction sequence 8 (genes listed for only part of it)
(1) Malonyl-[acyl-carrier protein] => Malonyl-[acp] methyl ester. Reaction R09543. No gene is listed for this step.
(2) Malonyl-[acp] methyl ester => 3-Ketoglutaryl-[acp] methyl ester. Malonyl-[acp] methyl ester + Malonyl-[acyl-carrier protein] <=> 3-Ketoglutaryl-[acp] methyl ester + CO2 + Acyl-carrier protein (R10115, EC 2.3.1.179). Catalysed by 3-oxoacyl-[acyl-carrier-protein] synthase II: fabF (RGna_08595).
(3) 3-Ketoglutaryl-[acp] methyl ester => 3-Hydroxyglutaryl-[acp] methyl ester. 3-Ketoglutaryl-[acp] methyl ester + NADPH + H+ <=> 3-Hydroxyglutaryl-[acp] methyl ester + NADP+ (R10116, EC 1.1.1.100). Catalysed by 3-oxoacyl-[acyl-carrier protein] reductase: RGna_08600, RGna_14895.
(4) 3-Hydroxyglutaryl-[acp] methyl ester => Enoylglutaryl-[acp] methyl ester. 3-Hydroxyglutaryl-[acp] methyl ester <=> Enoylglutaryl-[acp] methyl ester + H2O (R10117, EC 4.2.1.59). Catalysed by 3-hydroxyacyl-[acyl-carrier-protein] dehydratase: fabZ (RGna_08585).
(5) Enoylglutaryl-[acp] methyl ester => Glutaryl-[acp] methyl ester. Reaction R10118. No gene is listed for this step.
(6) Glutaryl-[acp] methyl ester => 3-Ketopimeloyl-[acp] methyl ester. Glutaryl-[acp] methyl ester + Malonyl-[acyl-carrier protein] <=> 3-Ketopimeloyl-[acp] methyl ester + CO2 + Acyl-carrier protein (R10119, EC 2.3.1.179). Catalysed by 3-oxoacyl-[acyl-carrier-protein] synthase II: fabF.
(7) 3-Ketopimeloyl-[acp] methyl ester => 3-Hydroxypimeloyl-[acp] methyl ester. 3-Ketopimeloyl-[acp] methyl ester + NADPH + H+ <=> 3-Hydroxypimeloyl-[acp] methyl ester + NADP+ (R10120, EC 1.1.1.100). Catalysed by 3-oxoacyl-[acyl-carrier protein] reductase: RGna_08600, RGna_14895.
(8) 3-Hydroxypimeloyl-[acp] methyl ester => Enoylpimeloyl-[acp] methyl ester. 3-Hydroxypimeloyl-[acp] methyl ester <=> Enoylpimeloyl-[acp] methyl ester + H2O (R10121, EC 4.2.1.59). Catalysed by 3-hydroxyacyl-[acyl-carrier-protein] dehydratase: fabZ.
(9) Enoylpimeloyl-[acp] methyl ester => Pimeloyl-[acyl-carrier protein] methyl ester. Reaction R10122. No gene is listed for this step.
(10) Pimeloyl-[acyl-carrier protein] methyl ester => Pimeloyl-[acyl-carrier protein]. Reaction R09725. No gene is listed for this step.

Reaction sequence 9 (genes listed for only part of it)
(1) Sulfur-carrier protein => Adenylyl-[sulfur-carrier protein]. Reaction R07459. No gene is listed for this step.
(2) Adenylyl-[sulfur-carrier protein] => Thiocarboxy-[sulfur-carrier protein]. [Enzyme]-S-sulfanylcysteine + Adenylyl-[sulfur-carrier protein] + Reduced acceptor <=> AMP + Thiocarboxy-[sulfur-carrier protein] + [Enzyme]-cysteine + Acceptor (R07461, EC 2.8.1.4). Catalysed by tRNA uracil 4-sulfurtransferase: RGna_15585.
(3) New starting compound: L-Tyrosine => Iminoglycine. L-Tyrosine + S-Adenosyl-L-methionine + Reduced acceptor <=> Iminoglycine + 4-Cresol + 5'-Deoxyadenosine + L-Methionine + Acceptor (R10246, EC 4.1.99.19). Catalysed by 2-iminoacetate synthase: hydG (RGna_12565).
(4) 1-Deoxy-D-xylulose 5-phosphate + Iminoglycine + Thiocarboxy-[sulfur-carrier protein] => 2-[(2R,5Z)-2-Carboxy-4-methylthiazol-5(2H)-ylidene]ethyl phosphate. Reaction R10247. No gene is listed for this step.
(5) 2-[(2R,5Z)-2-Carboxy-4-methylthiazol-5(2H)-ylidene]ethyl phosphate => 2-(2-Carboxy-4-methylthiazol-5-yl)ethyl phosphate. Reaction R09977. No gene is listed for this step.
(6) New starting compound: Aminoimidazole ribotide => 4-Amino-2-methyl-5-(phosphooxymethyl)pyrimidine. Aminoimidazole ribotide + S-Adenosyl-L-methionine <=> 4-Amino-2-methyl-5-(phosphooxymethyl)pyrimidine + 5'-Deoxyadenosine + L-Methionine + Formate + CO (R03472, EC 4.1.99.17). Catalysed by phosphomethylpyrimidine synthase: RGna_17390.
(7) 4-Amino-2-methyl-5-(phosphooxymethyl)pyrimidine => 4-Amino-5-hydroxymethyl-2-methylpyrimidine diphosphate. ATP + 4-Amino-2-methyl-5-(phosphooxymethyl)pyrimidine <=> ADP + 4-Amino-5-hydroxymethyl-2-methylpyrimidine diphosphate (R04509, EC 2.7.4.7). Catalysed by hydroxymethylpyrimidine/phosphomethylpyrimidine kinase: thiD (RGna_06715).
(8) 4-Amino-5-hydroxymethyl-2-methylpyrimidine diphosphate + 2-(2-Carboxy-4-methylthiazol-5-yl)ethyl phosphate => Thiamin monophosphate. 4-Amino-5-hydroxymethyl-2-methylpyrimidine diphosphate + 2-(2-Carboxy-4-methylthiazol-5-yl)ethyl phosphate <=> Thiamin monophosphate + Diphosphate + CO2 (R10712, EC 2.5.1.3). Catalysed by thiamine-phosphate pyrophosphorylase: thiE (RGna_06725).
(9) Thiamin monophosphate => Thiamin diphosphate. Reaction R00617. No gene is listed for this step.

Reaction sequence 10 (genes listed for only part of it)
(1) IMP => N6-(1,2-Dicarboxyethyl)-AMP. GTP + IMP + L-Aspartate <=> GDP + Orthophosphate + N6-(1,2-Dicarboxyethyl)-AMP (R01135, EC 6.3.4.4). Catalysed by adenylosuccinate synthase: RGna_01205.
(2) N6-(1,2-Dicarboxyethyl)-AMP => AMP. N6-(1,2-Dicarboxyethyl)-AMP <=> Fumarate + AMP (R01083, EC 4.3.2.2). Catalysed by adenylosuccinate lyase: RGna_04920.
(3) AMP => ADP. ATP + AMP <=> 2 ADP (R00127, EC 2.7.4.3). Catalysed by adenylate kinase: RGna_08200.
(4) ADP => ATP. Reaction R00331. No gene is listed for this step.

Reaction sequence 11 (genes listed for only part of it)
(1) UMP <=> UDP. ATP + UMP <=> ADP + UDP (R00158, EC 2.7.4.22). Catalysed by uridylate kinase: pyrH (RGna_17105).
(2) UDP <=> UTP. Reaction R00156. No gene is listed for this step.
(3) UTP => CTP. ATP + UTP + Ammonia <=> ADP + Orthophosphate + CTP (R00571, EC 6.3.4.2). Catalysed by CTP synthase: RGna_05780. Alternatively: ATP + UTP + L-Glutamine + H2O <=> ADP + Orthophosphate + CTP + L-Glutamate (R00573, EC 6.3.4.2). Catalysed by CTP synthase: RGna_05780.
(4) CTP <=> CDP. Reaction R00570. No gene is listed for this step.

Further reactions
* L-Glutamate => L-Glutamyl-tRNA(Glu). tRNA(Glu) + L-Glutamate + ATP <=> L-Glutamyl-tRNA(Glu) + Diphosphate + AMP (R05578, EC 6.1.1.24). Catalysed by nondiscriminating glutamyl-tRNA synthetase: RGna_04900.
* Porphobilinogen => Hydroxymethylbilane. 4 Porphobilinogen + H2O <=> Hydroxymethylbilane + 4 Ammonia (R00084, EC 2.5.1.61). Catalysed by hydroxymethylbilane synthase: RGna_05535.
* Hydroxymethylbilane => Uroporphyrinogen III. Hydroxymethylbilane <=> Uroporphyrinogen III + H2O (R03165, EC 4.2.1.75). Catalysed by uroporphyrinogen III methyltransferase / synthase: cobA.
* Riboflavin => FMN. ATP + Riboflavin <=> ADP + FMN (R00549, EC 2.7.1.26). Catalysed by riboflavin kinase / FMN adenylyltransferase: RGna_04365.
* FMN => FAD. ATP + FMN <=> Diphosphate + FAD (R00161, EC 2.7.7.2). Catalysed by riboflavin kinase / FMN adenylyltransferase: RGna_04365.
* Dihydropteroate => Dihydrofolate. ATP + Dihydropteroate + L-Glutamate <=> ADP + Orthophosphate + Dihydrofolate (R02237, EC 6.3.2.12, 6.3.2.17). Catalysed by dihydrofolate synthase / folylpolyglutamate synthase: RGna_15300.
* Dihydrofolate <=> Tetrahydrofolate. Tetrahydrofolate + NAD+ <=> Dihydrofolate + NADH + H+ (R00936, EC 1.5.1.3). Catalysed by dihydrofolate reductase: RGna_05855.
* Dihydrofolate <=> Tetrahydrofolate. Tetrahydrofolate + NADP+ <=> Dihydrofolate + NADPH + H+ (R00939, EC 1.5.1.3). Catalysed by dihydrofolate reductase: RGna_05855.
* D-Glucuronate => L-Gulonate. L-Gulonate + NADP+ <=> D-Glucuronate + NADPH + H+ (R01481, EC 1.1.1.2). Catalysed by alcohol dehydrogenase (NADP+): RGna_15205.
* 2-Oxo-3-hydroxy-4-phosphobutanoate <=> O-Phospho-4-hydroxy-L-threonine. O-Phospho-4-hydroxy-L-threonine + 2-Oxoglutarate <=> 2-Oxo-3-hydroxy-4-phosphobutanoate + L-Glutamate (R05085, EC 2.6.1.52). Catalysed by phosphoserine aminotransferase: RGna_01425.
* Thiamine => Thiamin diphosphate. ATP + Thiamine <=> AMP + Thiamin diphosphate (R00619, EC 2.7.6.2). Catalysed by thiamine pyrophosphokinase: RGna_06260.
* Dethiobiotin => Biotin. Dethiobiotin + Sulfur donor + 2 S-Adenosyl-L-methionine + 2 e- + 2 H+ <=> Biotin + 2 L-Methionine + 2 5'-Deoxyadenosine (R01078, EC 2.8.1.6). Catalysed by biotin synthase: hydE (RGna_12570), bioB (RGna_14200).
* L-Valine <=> 3-Methyl-2-oxobutanoic acid. L-Valine + 2-Oxoglutarate <=> 3-Methyl-2-oxobutanoic acid + L-Glutamate (R01214, EC 2.6.1.42). Catalysed by branched-chain amino acid aminotransferase: RGna_05825.
* GTP => (8S)-3',8-Cyclo-7,8-dihydroguanosine 5'-triphosphate. GTP + S-Adenosyl-L-methionine + Reduced acceptor <=> (8S)-3',8-Cyclo-7,8-dihydroguanosine 5'-triphosphate + 5'-Deoxyadenosine + L-Methionine + Acceptor (R09394, EC 4.1.99.22). Catalysed by GTP 3',8-cyclase: moaA (RGna_15560).
* (8S)-3',8-Cyclo-7,8-dihydroguanosine 5'-triphosphate => Precursor Z. (8S)-3',8-Cyclo-7,8-dihydroguanosine 5'-triphosphate + H2O <=> Precursor Z + Diphosphate (R11372, EC 4.6.1.17). Catalysed by cyclic pyranopterin monophosphate synthase: moaC (RGna_15550).
* Molybdopterin => Adenylated molybdopterin. ATP + Molybdopterin <=> Diphosphate + Adenylated molybdopterin (R09726, EC 2.7.7.75). Catalysed by molybdopterin adenylyltransferase: RGna_02120, RGna_15555.
* 3-Aminopropanal => beta-Alanine. 3-Aminopropanal + NAD+ + H2O <=> beta-Alanine + NADH + H+ (R00904, EC 1.2.1.3). Catalysed by aldehyde dehydrogenase (NAD+): RGna_09185, RGna_12425.
* D-Ribose 5-phosphate + D-Glyceraldehyde 3-phosphate + L-Glutamine => Pyridoxal phosphate. D-Ribose 5-phosphate + D-Glyceraldehyde 3-phosphate + L-Glutamine <=> Pyridoxal phosphate + L-Glutamate + 3 H2O + Orthophosphate (R10089, EC 4.3.3.6). Catalysed by pyridoxal 5'-phosphate synthase pdxS subunit: RGna_12220; pyridoxal 5'-phosphate synthase pdxT subunit: RGna_12225.
* 4-Methyl-5-(2-phosphooxyethyl)thiazole + 4-Amino-5-hydroxymethyl-2-methylpyrimidine diphosphate => Thiamin monophosphate. 4-Amino-5-hydroxymethyl-2-methylpyrimidine diphosphate + 4-Methyl-5-(2-phosphooxyethyl)thiazole <=> Diphosphate + Thiamin monophosphate (R03223, EC 2.5.1.3). Catalysed by thiamine-phosphate pyrophosphorylase: thiE.
* NAD+ => NADP+. ATP + NAD+ <=> ADP + NADP+ (R00104, EC 2.7.1.23). Catalysed by NAD+ kinase: RGna_04115.
* Dihydrofolate <=> Folate. Dihydrofolate + NAD+ <=> Folate + NADH + H+ (R02235, EC 1.5.1.3). Catalysed by dihydrofolate reductase: RGna_05855.
* Folate => Tetrahydrofolate. Tetrahydrofolate + 2 NAD+ <=> Folate + 2 NADH + 2 H+ (R00937, EC 1.5.1.3). Catalysed by dihydrofolate reductase: RGna_05855.
* Tetrahydrofolate <=> THF-L-glutamate. ATP + Tetrahydrofolate + L-Glutamate <=> ADP + Orthophosphate + THF-L-glutamate (R00942, EC 6.3.2.17). Catalysed by dihydrofolate synthase / folylpolyglutamate synthase: RGna_15300.
* Folate => Tetrahydrofolate. Tetrahydrofolate + 2 NADP+ <=> Folate + 2 NADPH + 2 H+ (R00940, EC 1.5.1.3). Catalysed by dihydrofolate reductase: RGna_05855.
* Dihydrofolate <=> Folate. Dihydrofolate + NADP+ <=> Folate + NADPH + H+ (R02236, EC 1.5.1.3). Catalysed by dihydrofolate reductase: RGna_05855.
* 4-Amino-5-hydroxymethyl-2-methylpyrimidine => 4-Amino-2-methyl-5-(phosphooxymethyl)pyrimidine. ATP + 4-Amino-5-hydroxymethyl-2-methylpyrimidine <=> ADP + 4-Amino-2-methyl-5-(phosphooxymethyl)pyrimidine (R03471, EC 2.7.1.49). Catalysed by hydroxymethylpyrimidine/phosphomethylpyrimidine kinase: thiD.
* 5-(2-Hydroxyethyl)-4-methylthiazole => 4-Methyl-5-(2-phosphooxyethyl)thiazole. ATP + 5-(2-Hydroxyethyl)-4-methylthiazole <=> ADP + 4-Methyl-5-(2-phosphooxyethyl)thiazole (R04448, EC 2.7.1.50). Catalysed by hydroxyethylthiazole kinase: RGna_06730.
* Pyridoxal <=> Pyridoxal phosphate. ATP + Pyridoxal <=> ADP + Pyridoxal phosphate (R00174, EC 2.7.1.35). Catalysed by pyridoxine kinase: RGna_10515.
* L-Methionine => S-Adenosyl-L-methionine. Orthophosphate + Diphosphate + S-Adenosyl-L-methionine <=> ATP + L-Methionine + H2O (R00177, EC 2.5.1.6). Catalysed by S-adenosylmethionine synthetase: RGna_01845, RGna_09625, RGna_12825.
* Nicotinamide => Nicotinate. Nicotinamide + H2O <=> Nicotinate + Ammonia (R01268, EC 3.5.1.19). Catalysed by nicotinamidase/pyrazinamidase: RGna_00165.
* Nicotinate => Nicotinate D-ribonucleotide. Nicotinate D-ribonucleotide + Diphosphate + ADP + Orthophosphate <=> Nicotinate + 5-Phospho-alpha-D-ribose 1-diphosphate + ATP + H2O + H+ (R01724, EC 6.3.4.21). Catalysed by nicotinate phosphoribosyltransferase: RGna_09960.
* Cob(I)alamin => Cobamide coenzyme. ATP + Cob(I)alamin <=> Triphosphate + Cobamide coenzyme (R01492, EC 2.5.1.17). Catalysed by cob(I)alamin adenosyltransferase: RGna_06670; cob(I)alamin adenosyltransferase: RGna_05625.
* Pyridoxine <=> Pyridoxine phosphate. ATP + Pyridoxine <=> ADP + Pyridoxine phosphate (R01909, EC 2.7.1.35). Catalysed by pyridoxine kinase: RGna_10515.
* L-Cysteine => [Enzyme]-S-sulfanylcysteine. [Enzyme]-cysteine + L-Cysteine <=> [Enzyme]-S-sulfanylcysteine + L-Alanine (R07460, EC 2.8.1.7). Catalysed by cysteine desulfurase: nifS (RGna_04750), RGna_15580.
* 7,8-Dihydrobiopterin => Tetrahydrobiopterin. Tetrahydrobiopterin + NADP+ <=> 7,8-Dihydrobiopterin + NADPH + H+ (R11765, EC 1.5.1.3). Catalysed by dihydrofolate reductase: RGna_05855.
* THF-polyglutamate <=> THF-polyglutamate. ATP + THF-polyglutamate(n) + L-Glutamate <=> ADP + Orthophosphate + THF-polyglutamate(n+1) (R04241, EC 6.3.2.17). Catalysed by dihydrofolate synthase / folylpolyglutamate synthase: RGna_15300.

Name of this pathway: Biosynthesis of cofactors - Mediterraneibacter gnavus
KEGG pathway rgn01240
Class: Pathway map

Modules complete in this genome
* De novo pyrimidine biosynthesis, glutamine (+ PRPP) => UMP (M00051)
* C1-unit interconversion, prokaryotes (M00140)
* NAD biosynthesis, aspartate => quinolinate => NAD (M00115)
* Coenzyme A biosynthesis, pantothenate => CoA (M00120)
* Cobalamin biosynthesis, cobyrinate a,c-diamide => cobalamin (M00122)
* Pyridoxal phosphate biosynthesis, R5P + glyceraldehyde-3P + glutamine => pyridoxal-P (M00916)
